One subsystem of Path2Models BMID000000141610, a genome-scale metabolic model of Yersinia pestis bv. Antiqua (strain Angola): 27 reactions and 20 genes.
The model assigns no subsystems; reactions are grouped by the KEGG pathway of their KEGG reaction, so a group may be only a fragment of its pathway. Arrows are two-way because the pipeline did not curate directions.

1. alpha-D-Glucose 1-phosphate 1,6-phosphomutase, EC 5.4.2.10, 5.4.2.2, 5.4.2.5, 5.4.2.6, 5.4.2.8
   alpha-D-glucose 6-phosphate(2-) <=> alpha-D-glucose 1-phosphate(2-)  (intracellular)
   Genes: YpAngola_A3574
   KEGG R00959

2. UTP:alpha-D-glucose-1-phosphate uridylyltransferase, EC 2.7.7.9
   H(+) + diphosphate(3-) + UDP-D-glucose(2-) <=> H(+) + UTP (3-) + alpha-D-glucose 1-phosphate(2-)  (intracellular)
   Genes: YpAngola_A3178 or YpAngola_A3179
   KEGG R00289

3. UDP-glucose:alpha-D-galactose-1-phosphate uridylyltransferase, EC 2.7.7.12
   alpha-D-galactose 1-phosphate(2-) + UDP-D-glucose(2-) <=> alpha-D-glucose 1-phosphate(2-) + UDP-alpha-D-galactose  (intracellular)
   Genes: YpAngola_A1412
   KEGG R00955

4. UDP-glucose 4-epimerase, EC 5.1.3.2
   UDP-D-glucose(2-) <=> UDP-alpha-D-galactose  (intracellular)
   Genes: YpAngola_A1413
   KEGG R00291

5. UTP:alpha-D-galactose-1-phosphate uridylyltransferase, EC 2.7.7.10
   H(+) + diphosphate(3-) + UDP-alpha-D-galactose <=> H(+) + UTP (3-) + alpha-D-galactose 1-phosphate(2-)  (intracellular)
   Genes: YpAngola_A1412
   KEGG R00502

6. ATP:D-galactose 1-phosphotransferase, EC 2.7.1.6
   H(+) + alpha-D-galactose 1-phosphate(2-) + ADP <=> ATP + D-galactopyranose  (intracellular)
   Genes: YpAngola_A1411
   KEGG R01092

7. R03634, EC 3.2.1.22
   raffinose + D-galactopyranose <=> stachyose + H2O  (intracellular)
   Genes: YpAngola_A1681
   KEGG R03634, R06152

8. R05549, EC 3.2.1.22
   melibiose + D-galactopyranose <=> manninotriose + H2O  (intracellular)
   Genes: YpAngola_A1681
   KEGG R05549, R06096

9. Raffinose galactohydrolase, EC 3.2.1.22
   H2O + raffinose <=> sucrose + D-galactopyranose  (intracellular)
   Genes: YpAngola_A1681
   KEGG R01103, R06070

10. Galactosylglycerol galactohydrolase, EC 3.2.1.22
   H2O + 3-beta-D-galactosyl-sn-glycerol <=> alditol + D-galactopyranose  (intracellular)
   Genes: YpAngola_A1681
   KEGG R01104

11. Epimelibiose galactohydrolase, EC 3.2.1.22
   H2O + Epimelibiose <=> D-mannopyranose + D-galactopyranose  (intracellular)
   Genes: YpAngola_A1681
   KEGG R01329, R06142

12. Melibiitol galactohydrolase, EC 3.2.1.22
   H2O + 1-O-β-D-glucopyranosyl-D-mannitol <=> D-glucitol + D-galactopyranose  (intracellular)
   Genes: YpAngola_A1681
   KEGG R02926

13. 3-O-alpha-D-Galactosyl-1D-myo-inositol galactohydrolase, EC 3.2.1.22
   H2O + alpha-D-galactosyl-(1->3)-1D-myo-inositol <=> myo-inositol + D-galactopyranose  (intracellular)
   Genes: YpAngola_A1681
   KEGG R01194, R06093

14. Lactose galactohydrolase, EC 3.2.1.108, 3.2.1.23
   H2O + lactose <=> D-galactopyranose + alpha-D-glucose  (intracellular)
   Genes: YpAngola_A2834
   KEGG R01678, R06098

15. ATP:alpha-D-glucose 6-phosphotransferase, EC 2.7.1.1, 2.7.1.2
   H(+) + alpha-D-glucose 6-phosphate(2-) + ADP <=> ATP + alpha-D-glucose  (intracellular)
   Genes: YpAngola_A2728
   KEGG R01786

16. alpha-D-Glucose 6-phosphate phosphohydrolase, EC 3.1.3.9
   H2O + alpha-D-glucose 6-phosphate(2-) <=> phosphate + alpha-D-glucose  (intracellular)
   Genes: YpAngola_A2728
   KEGG R01788

17. Galactan galactohydrolase, EC 3.2.1.23
   H2O + galactan <=> galactan + D-galactopyranose  (intracellular)
   Genes: YpAngola_A2834 or YpAngola_A3354
   KEGG R01105, R06202

18. melibiose galactohydrolase, EC 3.2.1.20, 3.2.1.22
   melibiose + H2O <=> D-glucopyranose + D-galactopyranose  (intracellular)
   Genes: YpAngola_A1681
   KEGG R01101, R06091

19. sucrose glucohydrolase, EC 3.2.1.10, 3.2.1.20, 3.2.1.26, 3.2.1.48
   sucrose + H2O <=> beta-D-fructofuranose + D-glucopyranose  (intracellular)
   Genes: YpAngola_A3281 or YpAngola_A3360
   KEGG R00801, R06087

20. UTP:D-Tagatose 6-phosphate 1-phosphotransferase, EC 2.7.1.11
   2 H(+) + D-tagatose 1,6-bisphosphate + UDP <=> UTP (3-) + D-tagatofuranose 6-phosphate(2-)  (intracellular)
   Genes: YpAngola_A0088
   KEGG R03238

21. ATP:D-tagatose-6-phosphate 1-phosphotransferase, EC 2.7.1.11, 2.7.1.144, 2.7.1.145, 2.7.1.56
   H(+) + D-tagatose 1,6-bisphosphate + ADP <=> ATP + D-tagatofuranose 6-phosphate(2-)  (intracellular)
   Genes: YpAngola_A0088
   KEGG R03236

22. CTP:D-Tagatose 6-phosphate 1-phosphotransferase, EC 2.7.1.11
   2 H(+) + D-tagatose 1,6-bisphosphate + CDP <=> CTP(3-) + D-tagatofuranose 6-phosphate(2-)  (intracellular)
   Genes: YpAngola_A0088
   KEGG R03237

23. ITP:D-Tagatose 6-phosphate 1-phosphotransferase, EC 2.7.1.11
   2 H(+) + D-tagatose 1,6-bisphosphate + IDP <=> ITP(3-) + D-tagatofuranose 6-phosphate(2-)  (intracellular)
   Genes: YpAngola_A0088
   KEGG R03239

24. D-tagatose 1,6-bisphosphate D-glyceraldehyde-3-phosphate-lyase (glycerone-phosphate-forming), EC 4.1.2.40
   D-tagatose 1,6-bisphosphate <=> D-glyceraldehyde 3-phosphate + glycerone phosphate  (intracellular)
   Genes: YpAngola_A3364 or YpAngola_A3376
   KEGG R01069

25. Protein-N(pai)-phosphohistidine:N-Acetyl-D-galactosamine N(pai)-phosphotransferase, EC 2.7.1.69
   2 H(+) + Protein histidine + N-acetyl-D-galactosamine 6-phosphate <=> N-acetyl-D-galactosamine + Protein N(pi)-phospho-L-histidine  (intracellular)
   Genes: YpAngola_A3371 or YpAngola_A3372 or YpAngola_A3373 or YpAngola_A3374
   KEGG R08366

26. Protein-N(pai)-phosphohistidine:D-Galactosamine N(pai)-phosphotransferase, EC 2.7.1.69
   2 H(+) + D-galactosamine 6-phosphate + Protein histidine <=> Protein N(pi)-phospho-L-histidine + D-Chondrosamine  (intracellular)
   Genes: YpAngola_A3371
   KEGG R08367

27. N-acetyl-D-galactosamine 6-phosphate amidohydrolase, EC 3.5.1.25
   H2O + N-acetyl-D-galactosamine 6-phosphate <=> acetate + D-galactosamine 6-phosphate  (intracellular)
   Genes: YpAngola_A3370
   KEGG R05168

Genes: YpAngola_A3574, YpAngola_A2728, YpAngola_A3178, YpAngola_A3179, YpAngola_A1681, YpAngola_A0088, YpAngola_A3364, YpAngola_A3376, YpAngola_A3281, YpAngola_A3360, YpAngola_A2834, YpAngola_A1413, YpAngola_A1412, YpAngola_A1411, YpAngola_A3354, YpAngola_A3371, YpAngola_A3372, YpAngola_A3373, YpAngola_A3374, YpAngola_A3370

Subsystem: Galactose metabolism